One subsystem of Vibrio cholerae O1 biovar eltor str. N16961 SEED model (ModelSEED/ProjectNotebooks), a genome-scale metabolic model of Vibrio cholerae O1 biovar El Tor str. N16961: 21 reactions and 15 genes.

1. 2-Amino-4-hydroxy-6-(D-erythro-1,2,3-trihydroxypropyl)-7,8-, EC 4.1.2.25
   Dihydroneopterin <=> Glycolaldehyde + 6-hydroxymethyl dihydropterin  (cytosol)
   Genes: peg.516

2. ATP:2-amino-4-hydroxy-6-hydroxymethyl-7,8-dihydropteridine, EC 2.7.6.3
   ATP + 6-hydroxymethyl dihydropterin <=> AMP + 2-Amino-4-hydroxy-6-hydroxymethyl-7-8-dihydropteridinediphosphate  (cytosol)
   Genes: peg.517 or peg.584

3. 2-Amino-4-hydroxy-6-hydroxymethyl-7,8-dihydropteridine-, EC 2.5.1.15
   ABEE + 2-Amino-4-hydroxy-6-hydroxymethyl-7-8-dihydropteridinediphosphate => PPi + Dihydropteroate  (cytosol)
   Genes: peg.628

4. 2-Amino-4-hydroxy-6-hydroxymethyl-7,8-dihydropteridine:4-, EC 2.5.1.15
   ABEE + 6-hydroxymethyl dihydropterin <=> H2O + Dihydropteroate  (cytosol)
   Genes: peg.628

5. 7,8-dihydropteroate:L-glutamate ligase (ADP-forming), EC 6.3.2.12
   ATP + L-Glutamate + Dihydropteroate => ADP + Phosphate + H+ + Dihydrofolate  (cytosol)
   Genes: peg.988

6. 5,6,7,8-Tetrahydrofolate:NADP+ oxidoreductase, EC 1.5.1.3
   NADP + Tetrahydrofolate <=> NADPH + H+ + Dihydrofolate  (cytosol)
   Genes: peg.435

7. Dihydrofolate:NADP+ oxidoreductase, EC 1.5.1.3
   NADP + Dihydrofolate <=> NADPH + H+ + Folate  (cytosol)
   Genes: peg.435

8. 2'-Deoxyguanosine 5'-triphosphate pyrophosphohydrolase, EC 3.6.1.19
   H2O + dGTP => PPi + dGMP  (cytosol)
   Genes: peg.4221

9. 5,10-Methylenetetrahydrofolate:glycine hydroxymethyltransferase, EC 2.1.2.1
   H2O + Glycine + 5-10-Methylenetetrahydrofolate <=> L-Serine + Tetrahydrofolate  (cytosol)
   Genes: peg.3016 or peg.4019

10. Tetrahydrofolate:L-glutamate gamma-ligase (ADP-forming), EC 6.3.2.17
   ATP + L-Glutamate + Tetrahydrofolate => ADP + Phosphate + H+ + THF-L-glutamate  (cytosol)
   Genes: peg.988

11. Formate:tetrahydrofolate ligase (ADP-forming), EC 3.5.4.9
   ATP + Formate + Tetrahydrofolate <=> ADP + Phosphate + 10-Formyltetrahydrofolate  (cytosol)
   Genes: peg.4277

12. 5,10-Methenyltetrahydrofolate 5-hydrolase(decyclizing), EC 3.5.4.9
   H2O + 5-10-Methenyltetrahydrofolate <=> H+ + 10-Formyltetrahydrofolate  (cytosol)
   Genes: peg.4277 or peg.4280

13. XTP pyrophosphohydrolase, EC 3.6.1.19
   H2O + XTP => PPi + XMP  (cytosol)
   Genes: peg.4221

14. 5,10-methylenetetrahydrofolate:NADP+ oxidoreductase, EC 1.5.1.5
   NADP + 5-10-Methylenetetrahydrofolate <=> NADPH + 5-10-Methenyltetrahydrofolate  (cytosol)
   Genes: peg.4280

15. chorismate:L-glutamine aminotransferase, EC 2.6.1.85
   L-Glutamine + Chorismate <=> L-Glutamate + ADC  (cytosol)
   Genes: peg.1159 or peg.1289 or peg.2588

16. 4-amino-4-deoxychorismate pyruvate-lyase, EC 4.1.3.38
   ADC => Pyruvate + H+ + ABEE  (cytosol)
   Genes: peg.1993

17. 2'-Deoxyinosine-5'-triphosphate pyrophosphohydrolase, EC 3.6.1.19
   H2O + dITP => PPi + dIMP  (cytosol)
   Genes: peg.4221

18. Uridine triphosphate pyrophosphohydrolase, EC 3.6.1.8
   H2O + UTP => PPi + UMP  (cytosol)
   Genes: peg.4221

19. dUTP nucleotidohydrolase, EC 3.6.1.19
   H2O + dUTP => PPi + dUMP  (cytosol)
   Genes: peg.4221

20. Guanosine 5'-triphosphate pyrophosphohydrolase, EC 3.6.1.8
   H2O + GTP => PPi + GMP  (cytosol)
   Genes: peg.4221

21. Inosine 5'-triphosphate pyrophosphohydrolase, EC 3.6.1.8
   H2O + ITP => PPi + IMP  (cytosol)
   Genes: peg.4221

Subsystem: Folate Biosynthesis